Cysteine and methionine metabolism in Virgibacillus halodenitrificans
Subsystem of KBase model GCF_001878675.1, a genome-scale metabolic model of Virgibacillus halodenitrificans. It holds 15 reactions and 14 genes.
The model file names no subsystems; reactions are grouped by the subsystem or pathway that their identifiers have in BiGG, VMH, KEGG or MetaCyc, so a group may be only a fragment of its pathway.

- Acetyl-CoA + L-Serine => CoA + O-Acetyl-L-serine in the cytosol. acetyl-CoA:L-serine O-acetyltransferase (EC 2.3.1.30), encoded by cysE. KEGG R00586.
- H2S + O-Acetyl-L-serine => Acetate + L-Cysteine in the cytosol. O3-acetyl-L-serine:hydrogen-sulfide 2-amino-2-carboxyethyltransferase (EC 2.5.1.47, 2.5.1.65), encoded by cysK and cysK. KEGG R00897.
- H2O + L-Cysteine => NH3 + Pyruvate + H+ + H2S in the cytosol. L-Cysteine hydrogen-sulfide-lyase (deaminating; pyruvate-forming) (EC 4.1.99.1, 4.4.1.1, 4.4.1.28), encoded by BME96_RS04170 or BME96_RS12345. KEGG R00782.
- H2S + O-Succinyl-L-homoserine => Succinate + Homocysteine in the cytosol. O4-succinyl-L-homoserine:hydrogen sulfide S-(3-amino-3-carboxypropyl)transferase (EC 2.5.1.-, 2.5.1.48), encoded by BME96_RS17365. KEGG R01288.
- Homocysteine + 5-Methyltetrahydrofolate => L-Methionine + Tetrahydrofolate in the cytosol. 5-Methyltetrahydrofolate:L-homocysteine S-methyltransferase (EC 2.1.1.13), no gene assigned. KEGG R00946.
- H2O + ATP + L-Methionine => Phosphate + PPi + S-Adenosyl-L-methionine + H+ in the cytosol. ATP:L-methionine S-adenosyltransferase (EC 2.5.1.6), encoded by metK. KEGG R00177.
- S-Adenosyl-L-methionine + H+ => CO2 + S-Adenosylmethioninamine in the cytosol. S-adenosyl-L-methionine carboxy-lyase [(5-deoxy-5-adenosyl)(3-aminopropyl)methylsulfonium-forming] (EC 4.1.1.50), encoded by speD. KEGG R00178.
- Putrescine + S-Adenosylmethioninamine => H+ + 5-Methylthioadenosine + Spermidine in the cytosol. S-Adenosylmethioninamine:putrescine 3-aminopropyltransferase (EC 2.5.1.16), encoded by speE and BME96_RS07555. KEGG R01920.
- H2O + 5-Methylthioadenosine <=> Adenine + 5-Methylthio-D-ribose in the cytosol. Methylthioadenosine methylthioribohydrolase (EC 3.2.2.16, 3.2.2.9), encoded by mtnN and mtnN. KEGG R01401.
- H2O + S-Adenosyl-homocysteine <=> Adenine + S-Ribosylhomocysteine in the cytosol. S-Adenosyl-L-homocysteine homocysteinylribohydrolase (EC 3.2.2.9), encoded by mtnN and mtnN. KEGG R00194.
- H2O + L-Methionine + trdox <=> L-Methionine S-oxide + trdrd in the cytosol. L-methionine:oxidized-thioredoxin S-oxidoreductase (EC 1.8.4.13, 1.8.4.14), encoded by BME96_RS05970 and msrA and msrA. KEGG R02025.
- H2S2O3 + O-Acetyl-L-homoserine + trdrd => Acetate + H+ + Sulfite + Homocysteine + trdox in the cytosol. O-acetyl-L-homoserine acetate-lyase (L-homocysteine forming), encoded by BME96_RS17365. KEGG R02026.
- L-Glutamate + 4-methylthio 2-oxobutyrate <=> 2-Oxoglutarate + L-Methionine in the cytosol. 2-keto-4-methylthiobutyrate transamination (EC 2.6.1.5, 2.6.1.57), encoded by BME96_RS04940. KEGG R07396.
- H2S + O-Acetyl-L-homoserine => Acetate + Homocysteine in the cytosol. O-acetyl-L-homoserine:hydrogen sulfide S-(3-amino-3-carboxypropyl)transferase (EC 2.5.1.49, 4.2.99.10), encoded by BME96_RS17365. KEGG R01287.
- Succinyl-CoA + L-Homoserine => CoA + O-Succinyl-L-homoserine in the cytosol. Succinyl-CoA:L-homoserine O-succinyltransferase (EC 2.3.1.46), encoded by metA. KEGG R01777.

Genes: cysE, mtnN, cysK, BME96_RS17365, BME96_RS04170, BME96_RS12345, metK, BME96_RS05970, msrA, BME96_RS04940, speE, BME96_RS07555, metA, speD